29382.24 (emmamglass/PATHGENN): Phosphonate and phosphinate metabolism
Organism: Staphylococcus cohnii
3 reactions and 3 genes.
The model file names no subsystems; reactions are grouped by the subsystem or pathway that their identifiers have in BiGG, VMH, KEGG or MetaCyc, so a group may be only a fragment of its pathway.
Gene identifiers with a prefix, such as snl:BJD96_01515, appear to be sequence matches in KEGG and can belong to other species.

reaction | equation | compartment | EC | gene rule | PMID
(2-Aminoethyl)phosphonate:pyruvate aminotransferase | Ciliatine + Pyruvate <-> L-Alanine + Phosphonoacetaldehyde | cytosol | 2.6.1.37 | snl:BJD96_01515 | -
2-Phosphonoacetaldehyde phosphonohydrolase | Phosphonoacetaldehyde + H2O -> Phosphate + H+ + Acetaldehyde | cytosol | 3.11.1.1 | snl:BJD96_01520 | -
acetyl-CoA:demethylphosphinothricin N-acetyltransferase | Demethylphosphinothricin + Acetyl-CoA <-> N-Adpt + CoA + H+ | cytosol | 2.3.1.-, 2.3.1.183 | gho:AL542_16205 | -

Genes: snl:BJD96_01520, snl:BJD96_01515, gho:AL542_16205